L-leucine biosynthesis in an organism or community that the file does not name
Subsystem of SRR22360839_bin.3 (ParkinsonLab/Chicken_microbiome), a genome-scale metabolic model of an organism or community that the file does not name. It holds 3 reactions and 1 gene.

- NAD + D-erythro-3-Methylmalate → CO2 + NADH + 2-Oxobutyrate in the cytosol. (2R,3S)-3-methylmalate:NAD+ oxidoreductase (EC 1.1.1.85), encoded by k141_30058_3709_2741.
- NAD + 3-Isopropylmalate ⇌ H+ + NADH + 2-isopropyl-3-oxosuccinate in the cytosol. 3-Isopropylmalate:NAD+ oxidoreductase (EC 1.1.1.85), encoded by k141_30058_3709_2741.
- NAD + 3-Isopropylmalate → CO2 + NADH + 4MOP in the cytosol. 3-isopropylmalate dehydrogenase (EC 1.1.1.85), encoded by k141_30058_3709_2741.